Ubiquinone and other terpenoid-quinone biosynthesis in Segatella buccae D17
Subsystem of . (ModelSEED/MicrobiomeNotebooks), a genome-scale metabolic model of Segatella buccae D17. It holds 7 reactions and 10 genes.
The model file names no subsystems; reactions are grouped by the subsystem or pathway that their identifiers have in BiGG, VMH, KEGG or MetaCyc, so a group may be only a fragment of its pathway.

- S-Adenosyl-L-methionine + 2-Octaprenyl-6-methoxy-1,4-benzoquinone → S-Adenosyl-homocysteine + H+ + 2-Octaprenyl-3-methyl-6-methoxy-1,4-benzoquinone in the cytosol. rxn03397_c0 (EC 2.1.1.201), encoded by HGDLEC_02015.
- 2-Oxoglutarate + L-Tyrosine ⇌ L-Glutamate + p-hydroxyphenylpyruvate in the cytosol. L-Tyrosine:2-oxoglutarate aminotransferase (EC 2.6.1.1, 2.6.1.5, 2.6.1.57), encoded by HGDLEC_01210 or HGDLEC_04525 or HGDLEC_09920 or HGDLEC_01210 or HGDLEC_02225.
- Chorismate ⇌ Isochorismate in the cytosol. Chorismate hydroxymutase (EC 5.4.4.2, 5.4.99.6), encoded by HGDLEC_01020 or HGDLEC_01020.
- 2-Oxoglutarate + H+ + Isochorismate → CO2 + 2-Succinyl-5-enolpyruvyl-6-hydroxy-3-cyclohexene-1-carboxylate in the cytosol. 2-succinyl-5-enolpyruvyl-6-hydroxy-3-cyclohexene-1-carboxylate synthase (EC 2.2.1.9), encoded by HGDLEC_01025.
- SHCHC → H2O + Succinylbenzoate in the cytosol. (1R,6R)-6-hydroxy-2-succinylcyclohexa-2,4-diene-1-carboxylate hydrolyase (2-succinylbenzoate-forming) (EC 4.2.1.113), encoded by HGDLEC_01040.
- ATP + CoA + Succinylbenzoate → PPi + AMP + H+ + Succinylbenzoyl-CoA in the cytosol. O-Succinylbenzoate:CoA ligase (AMP-forming) (EC 6.2.1.26), encoded by HGDLEC_01045.
- H+ + Succinylbenzoyl-CoA → H2O + 1,4-Dihydroxy-2-naphthoyl-CoA in the cytosol. 4-(2-carboxyphenyl)-4-oxobutanoyl-CoA dehydratase (cyclizing) (EC 4.1.3.36), encoded by HGDLEC_01030.

Genes: HGDLEC_02015, HGDLEC_01210, HGDLEC_04525, HGDLEC_09920, HGDLEC_02225, HGDLEC_01025, HGDLEC_01030, HGDLEC_01045, HGDLEC_01020, HGDLEC_01040